sergej_iAOP358 (behzadk/ParaGEM): Phenylalanine metabolism
Organism: an organism or community that the file does not name
5 reactions.
The model file names no subsystems; reactions are grouped by the subsystem or pathway that their identifiers have in BiGG, VMH, KEGG or MetaCyc, so a group may be only a fragment of its pathway.

1. acetaldehyde:NAD+ oxidoreductase (CoA-acetylating), EC 1.2.1.10
   NAD + CoA + Acetaldehyde <=> NADH + Acetyl-CoA + H+  (cytosol)

2. Phenyllactate:NAD+ oxidoreductase, EC 1.1.1.222, 1.1.1.237
   NAD + PLCT <=> NADH + H+ + Phenylpyruvate  (cytosol)

3. Phenylpyruvate carboxy-lyase, EC 4.1.1.-, 4.1.1.43, 4.1.4.3
   H+ + Phenylpyruvate => CO2 + alpha-Tolualdehyde  (cytosol)

4. Phenylacetaldehyde:NAD+ oxidoreductase, EC 1.2.1.39, 1.2.1.5
   H2O + NAD + alpha-Tolualdehyde <=> NADH + H+ + PACT  (cytosol)

5. L-Phenylalanine:2-oxoglutarate aminotransferase, EC 2.6.1.1, 2.6.1.5, 2.6.1.57
   L-Glutamate + Phenylpyruvate => 2-Oxoglutarate + L-Phenylalanine  (cytosol)